One subsystem of AGORA2 Prevotella amnii CRIS 21A A, a genome-scale metabolic model of Prevotella amnii CRIS 21A A, version 2.01: 4 reactions and 2 genes.
Reactions are grouped by the subsystem they have in other AGORA2 strains.

reaction | equation | compartment | EC | gene rule | PMID
Cytidine Deaminase (Gemcitabine) | Gemcitabine + H2O + H+ → 2,2-Difluorodeoxyuridine + Ammonium | cytoplasm | - | 679191.3.347.peg | -
B-Galactosidase (Lactulose), Extracellular, periplasmatic | H2O + Lactulose → D-Fructose + D-Galactose | periplasm | - | - | -
Pyrimidine-Nucleoside Phosphorylase (Brivudine) | 2 Brivudine + O2 + 2 phosphate → 2 (E)-5-(2-Bromovinyl)Uracil + 2 alpha-D-Ribose 1-phosphate | cytoplasm | - | 679191.3.1658_17.peg | -
Pyrimidine-Nucleoside Phosphorylase (Sorivudine) | phosphate + Sorivudine → (E)-5-(2-Bromovinyl)Uracil + alpha-D-Ribose 1-phosphate | cytoplasm | - | 679191.3.1658_17.peg | -

Genes: 679191.3.347.peg, 679191.3.1658_17.peg

Subsystem: Drug metabolism